One subsystem of 1431450.3 (emmamglass/PATHGENN), a genome-scale metabolic model of Helicobacter pylori PMSS1: 17 reactions and 17 genes.
The model file names no subsystems; reactions are grouped by the subsystem or pathway that their identifiers have in BiGG, VMH, KEGG or MetaCyc, so a group may be only a fragment of its pathway.
Gene identifiers with a prefix, such as psyc:DABAL43B_1131, appear to be sequence matches in KEGG and can belong to other species.

reaction | equation | compartment | EC | gene rule | PMID
Glycine Transaminase | L-Glutamate + Glyoxalate <-> 2-Oxoglutarate + Glycine | cytosol | 2.6.1.4, 2.6.1.44 | psyc:DABAL43B_1131 | -
Serine--Glyoxylate Aminotransferase | L-Serine + Glyoxalate <-> Hydroxypyruvate + Glycine | cytosol | 2.6.1.45 | psyc:DABAL43B_1131 | -
5,10-Methylenetetrahydrofolate:glycine hydroxymethyltransferase | L-Serine + Tetrahydrofolate <-> H2O + Glycine + 5-10-Methylenetetrahydrofolate | cytosol | 2.1.2.1 | hpyb:HPOKI102_01225 | -
Serine--Pyruvate Aminotransferase | Pyruvate + L-Serine <-> L-Alanine + Hydroxypyruvate | cytosol | 2.6.1.51 | psyc:DABAL43B_1131 | -
D-Glycerate Dehydrogenase | Glycerate + NAD <-> NADH + H+ + Hydroxypyruvate | cytosol | 1.1.1.26, 1.1.1.29, 1.1.1.81 | hpb:HELPY_0093 | -
Aspartate Kinase | L-Aspartate + ATP <-> 4-Phospho-L-aspartate + ADP | cytosol | 2.7.2.4 | hpe:HPELS_06375 | -
Aspartate-Semialdehyde Dehydrogenase | NADPH + H+ + 4-Phospho-L-aspartate <-> L-Aspartate4-semialdehyde + NADP + Phosphate | cytosol | 1.2.1.11 | hpc:HPPC_05810 or kci:CKCE_0405 | -
Homoserine Dehydrogenase | L-Homoserine + NAD <-> NADH + H+ + L-Aspartate4-semialdehyde | cytosol | 1.1.1.3 | hpg:HPG27_781 | -
Homoserine Dehydrogenase | NADP + L-Homoserine <-> NADPH + H+ + L-Aspartate4-semialdehyde | cytosol | 1.1.1.3 | hpg:HPG27_781 | -
L-O-Phosphoserine phosphohydrolase | phosphoserine + H2O -> Phosphate + L-Serine | cytosol | 3.1.3.3 | hca:HPPC18_03155 | -
Tryptophan Synthase | L-Serine + Indoleglycerol phosphate <-> H2O + L-Tryptophan + Glyceraldehyde3-phosphate | cytosol | 4.2.1.20 | hpg:HPG27_1224 or hpm:HPSJM_06405 | -
L-Serine Ammonia-Lyase | L-Serine -> NH3 + Pyruvate | cytosol | 4.2.1.13, 4.3.1.17, 4.3.1.19 | hpb:HELPY_0132 | -
Cdp-Diacylglycerol:L-Serine 3-Phosphatidyltransferase | L-Serine + CDP-diacylglycerol <-> CMP + H+ + ps_BS | cytosol | 2.7.8.8 | hpy:HP1071 | -
Phosphoglycerate Dehydrogenase | NAD + 3-Phosphoglycerate <-> 3-Phosphonooxypyruvate + NADH + H+ | cytosol | 1.1.1.95 | hpyi:K750_06860 | -
ATP:L-homoserine O-phosphotransferase | ATP + L-Homoserine -> O-Phospho-L-homoserine + ADP + H+ | cytosol | 2.7.1.39 | hcn:HPB14_01935 | -
O-Phospho-L-homoserine phospho-lyase (adding water) | H2O + O-Phospho-L-homoserine -> L-Threonine + Phosphate | cytosol | 4.2.3.1, 4.2.99.2 | hpyc:HPOKI112_00775 | -
Creatine amidinohydrolase | Creatine + H2O -> Sarcosine + Urea | cytosol | 3.5.3.3 | djj:COP05_06865 or mamo:A6B35_32655 | -

Genes: psyc:DABAL43B_1131, hpe:HPELS_06375, hpg:HPG27_1224, hpm:HPSJM_06405, hpc:HPPC_05810, kci:CKCE_0405, hpg:HPG27_781, hpb:HELPY_0132, hpb:HELPY_0093, hpy:HP1071, hca:HPPC18_03155, hpyi:K750_06860, hcn:HPB14_01935, djj:COP05_06865, mamo:A6B35_32655, hpyb:HPOKI102_01225, hpyc:HPOKI112_00775

Subsystem: Glycine, serine and threonine metabolism